Lactobacillus helveticus strain M92 (Tjmoutinho/Lactobacillus): Purine metabolism
Organism: Lactobacillus helveticus
53 reactions and 51 genes.
The model file names no subsystems; reactions are grouped by the subsystem or pathway that their identifiers have in BiGG, VMH, KEGG or MetaCyc, so a group may be only a fragment of its pathway.

- H2O + ATP -> ADP + Phosphate + H+ in the cytosol. ATP phosphohydrolase (protein-secreting) (EC 3.6.1.15, 3.6.1.3, 3.6.1.5), encoded by 1587_._159_._peg_._1601.
- H2O + Guanosine 3',5'-bis(diphosphate) -> PPi + GDP in the cytosol. guanosine-3',5'-bis(diphosphate) 3'-diphosphohydrolase (EC 3.1.7.2), encoded by 1587_._159_._peg_._2070.
- ATP + AMP + H+ <-> 2 ADP in the cytosol. ATP:AMP phosphotransferase (EC 2.7.4.3), encoded by 1587_._159_._peg_._1234.
- GTP + trdrd -> H2O + dGTP + trdox in the cytosol. 2'-Deoxyguanosine 5'-triphosphate:oxydized-thioredoxin 2'-oxidoreductase (EC 1.17.4.2), encoded by 1587_._159_._peg_._2120.
- H2O + L-Glutamine + PRPP -> PPi + L-Glutamate + H+ + 5-Phosphoribosylamine in the cytosol. 5-phosphoribosylamine:diphosphate phospho-alpha-D-ribosyltransferase (glutamate-amidating) (EC 2.4.2.14), encoded by 1587_._159_._peg_._1111 or 1587_._159_._peg_._2260.
- ATP + Glycine + 5-Phosphoribosylamine -> ADP + Phosphate + H+ + GAR in the cytosol. 5-Phospho-D-ribosylamine:glycine ligase (ADP-forming) (EC 6.3.4.13), encoded by 1587_._159_._peg_._1114 or 1587_._159_._peg_._1115 or 1587_._159_._peg_._2264.
- 10-Formyltetrahydrofolate + GAR <-> H+ + Tetrahydrofolate + N-Formyl-GAR in the cytosol. 10-Formyltetrahydrofolate:5'-phosphoribosylglycinamide formyltransferase (EC 2.1.2.2), encoded by 1587_._159_._peg_._2262 or 1587_._159_._peg_._2262.
- 10-Formyltetrahydrofolate + AICAR <-> Tetrahydrofolate + FAICAR in the cytosol. 10-Formyltetrahydrofolate:5'-phosphoribosyl-5-amino-4-imidazolecarboxamide formyltransferase (EC 2.1.2.3), encoded by (1587_._159_._peg_._1113 or 1587_._159_._peg_._2263) and (1587_._159_._peg_._1113 or 1587_._159_._peg_._2263).
- H2O + IMP <-> FAICAR in the cytosol. IMP 1,2-hydrolase (decyclizing) (EC 2.1.2.3, 3.5.4.10), encoded by (1587_._159_._peg_._1113 or 1587_._159_._peg_._2263) and (1587_._159_._peg_._1113 or 1587_._159_._peg_._2263).
- H2O + ATP + L-Glutamine + N-Formyl-GAR -> ADP + Phosphate + L-Glutamate + H+ + 5'-Phosphoribosylformylglycinamidine in the cytosol. 5'-Phosphoribosylformylglycinamide:L-glutamine amido-ligase (ADP-forming) (EC 6.3.5.3), encoded by (1587_._159_._peg_._1109 or 1587_._159_._peg_._2258) and (1587_._159_._peg_._1110 or 1587_._159_._peg_._2259) and 1587_._159_._peg_._2257.
- ATP + 5'-Phosphoribosylformylglycinamidine <-> ADP + Phosphate + H+ + AIR in the cytosol. 2-(Formamido)-N1-(5-phosphoribosyl)acetamidine cyclo-ligase (ADP-forming) (EC 6.3.3.1), encoded by (1587_._159_._peg_._1112 or 1587_._159_._peg_._2261) or (1587_._159_._peg_._1112 or 1587_._159_._peg_._2261).
- H2O + AMP -> Phosphate + Adenosine in the cytosol. Adenosine 5'-monophosphate phosphohydrolase (EC 3.1.3.5), encoded by 1587_._159_._peg_._1630 or 1587_._159_._peg_._2081.
- H2O + Adenosine <-> D-Ribose + Adenine in the cytosol. Adenosine ribohydrolase (EC 3.2.2.1, 3.2.2.7, 3.2.2.8), encoded by 1587_._159_._peg_._1737.
- H2O + Xanthosine <-> D-Ribose + XAN in the cytosol. Xanthosine ribohydrolase (EC 3.2.2.1, 3.2.2.8), encoded by 1587_._159_._peg_._1737.
- H2O + Inosine <-> D-Ribose + HYXN in the cytosol. Inosine ribohydrolase (EC 3.2.2.1, 3.2.2.2, 3.2.2.8), encoded by 1587_._159_._peg_._1737.
- H2O + Guanosine <-> D-Ribose + Guanine in the cytosol. Guanosine ribohydrolase (EC 3.2.2.1, 3.2.2.8), encoded by 1587_._159_._peg_._1737.
- PRPP + Guanine -> PPi + H+ + GMP in the cytosol. GMP:diphosphate 5-phospho-alpha-D-ribosyltransferase (EC 2.4.2.22, 2.4.2.7, 2.4.2.8), encoded by 1587_._159_._peg_._1356 or 1587_._159_._peg_._68.
- NADPH + 2 H+ + GMP -> NADP + NH3 + IMP in the cytosol. inosine-5'-phosphate:NADP+ oxidoreductase (aminating) (EC 1.6.6.8, 1.7.1.7), encoded by 1587_._159_._peg_._422.
- GTP + L-Aspartate + IMP -> Phosphate + GDP + 2 H+ + Adenylosuccinate in the cytosol. IMP:L-aspartate ligase (GDP-forming) (EC 6.3.4.4), encoded by 1587_._159_._peg_._423.
- Adenylosuccinate <-> AMP + Fumarate in the cytosol. N6-(1,2-dicarboxyethyl)AMP AMP-lyase (fumarate-forming) (EC 4.3.2.2), encoded by 1587_._159_._peg_._424 or 1587_._159_._peg_._424.
- SAICAR <-> H+ + Fumarate + AICAR in the cytosol. 1-(5'-Phosphoribosyl)-5-amino-4-(N-succinocarboxamide)-imidazole AMP-lyase (EC 4.3.2.2), encoded by 1587_._159_._peg_._424 or 1587_._159_._peg_._424.
- H2O + IMP -> Phosphate + Inosine in the cytosol. Inosine 5'-monophosphate phosphohydrolase (EC 3.1.3.5, 3.1.3.99), encoded by 1587_._159_._peg_._1630 or 1587_._159_._peg_._2081.
- H2O + NAD + IMP <-> NADH + H+ + XMP in the cytosol. IMP:NAD+ oxidoreductase (EC 1.1.1.205), encoded by 1587_._159_._peg_._1944 or 1587_._159_._peg_._2087.
- H2O + XMP -> Phosphate + Xanthosine in the cytosol. Xanthosine 5'-phosphate phosphohydrolase (EC 3.1.3.5), encoded by 1587_._159_._peg_._1630 or 1587_._159_._peg_._2081.
- H2O + GMP -> Phosphate + Guanosine in the cytosol. Guanosine 5'-monophosphate phosphohydrolase (EC 3.1.3.5), encoded by 1587_._159_._peg_._1630 or 1587_._159_._peg_._2081.
- ATP + H+ + GMP <-> ADP + GDP in the cytosol. ATP:GMP phosphotransferase (EC 2.7.4.8), encoded by 1587_._159_._peg_._2189 or 1587_._159_._peg_._2189.
- H2O + H+ + Guanine -> NH3 + XAN in the cytosol. Guanine aminohydrolase (EC 3.5.4.3), encoded by 1587_._159_._peg_._1308.
- PRPP + XAN -> PPi + H+ + XMP in the cytosol. XMP:pyrophosphate phosphoribosyltransferase (EC 2.4.2.22, 2.4.2.8), encoded by (1587_._159_._peg_._1356 or 1587_._159_._peg_._68) or 1587_._159_._peg_._96.
- PRPP + HYXN -> PPi + H+ + IMP in the cytosol. IMP:diphosphate phospho-D-ribosyltransferase (EC 2.4.2.8), encoded by 1587_._159_._peg_._1356 or 1587_._159_._peg_._68.
- H2O + H+ + Adenine -> NH3 + HYXN in the cytosol. Adenine aminohydrolase (EC 3.5.4.2), encoded by 1587_._159_._peg_._372.
- PRPP + Adenine -> PPi + AMP + H+ in the cytosol. AMP:diphosphate phospho-D-ribosyltransferase (EC 2.4.2.7, 2.4.2.8), encoded by 1587_._159_._peg_._1693 or 1587_._159_._peg_._272.
- ATP + Adenosine <-> ADP + AMP + H+ in the cytosol. ATP:adenosine 5'-phosphotransferase (EC 2.7.1.20, 2.7.1.74), encoded by 1587_._159_._peg_._1729.
- H2O + H+ + Adenosine -> NH3 + Inosine in the cytosol. Adenosine aminohydrolase (EC 3.5.4.4), encoded by 1587_._159_._peg_._1308.
- ATP + L-Aspartate + 5'-Phosphoribosyl-4-carboxy-5-aminoimidazole -> ADP + Phosphate + H+ + SAICAR in the cytosol. 1-(5-Phosphoribosyl)-5-amino-4-carboxyimidazole:L-aspartate ligase (ADP-forming) (EC 6.3.2.6), encoded by (1587_._159_._peg_._1108 or 1587_._159_._peg_._2256) or (1587_._159_._peg_._1112 or 1587_._159_._peg_._2261).
- H2O + ADPribose -> AMP + 2 H+ + ribose-5-phosphate in the cytosol. ADPribose ribophosphohydrolase (EC 3.6.1.-, 3.6.1.13, 3.6.1.21), encoded by 1587_._159_._peg_._621.
- Phosphate + Urate-3-ribonucleoside <-> Urate + Ribose 1-phosphate in the cytosol. urate-3-ribonucleoside:phosphate D-ribosyltransferase (EC 2.4.2.16), encoded by 1587_._159_._peg_._442.
- ADP + trdrd -> H2O + dADP + trdox in the cytosol. 2'-Deoxyadenosine 5'-diphosphate:oxidized-thioredoxin 2'-oxidoreductase (EC 1.17.4.1), encoded by 1587_._159_._peg_._402 and 1587_._159_._peg_._403 and 1587_._159_._peg_._404.
- ATP + H+ + dAMP <-> ADP + dADP in the cytosol. ATP:dAMP phosphotransferase (EC 2.7.4.11, 2.7.4.3), encoded by 1587_._159_._peg_._1234.
- ATP + GTP <-> AMP + 2 H+ + Guanosine 5'-triphosphate,3'-diphosphate in the cytosol. ATP:GTP 3'-diphosphotransferase (EC 2.7.6.5), encoded by 1587_._159_._peg_._2070 or 1587_._159_._peg_._694.
- ATP -> PPi + H+ + cAMP in the cytosol. ATP diphosphate-lyase (cyclizing; 3',5'-cyclic-AMP-forming) (EC 4.6.1.1), encoded by 1587_._159_._peg_._693 or 1587_._159_._peg_._693.
- H2O + 2',3'-Cyclic AMP -> H+ + 3'-AMP in the cytosol. 2',3'-Cyclic AMP 3'-nucleotidohydrolase (EC 3.1.4.16), encoded by 1587_._159_._peg_._1189.
- H2O + 2',3'-Cyclic GMP -> H+ + Gp in the cytosol. 2',3'-Cyclic GMP 3'-nucleotidohydrolase (EC 3.1.4.16), encoded by 1587_._159_._peg_._1189.
- GDP + trdrd -> H2O + dGDP + trdox in the cytosol. 2'-Deoxyguanosine 5'-diphosphate:oxidized-thioredoxin 2'-oxidoreductase (EC 1.17.4.1), encoded by 1587_._159_._peg_._402 and 1587_._159_._peg_._403 and 1587_._159_._peg_._404.
- ATP + H+ + dGMP <-> ADP + dGDP in the cytosol. ATP:(d)GMP phosphotransferase (EC 2.7.4.12, 2.7.4.8), encoded by 1587_._159_._peg_._2189 or 1587_._159_._peg_._2189.
- ATP + CO2 + NH3 <-> ADP + 2 H+ + Carbamoylphosphate in the cytosol. ATP:carbamate phosphotransferase (EC 2.7.2.2), encoded by 1587_._159_._peg_._1677 or 1587_._159_._peg_._1678.
- H2O + 5-Hydroxyisourate -> H+ + 5-Hydroxy-2-oxo-4-ureido-2,5-dihydro-1H-imidazole-5-carboxylate in the cytosol. 5-Hydroxyisourate amidohydrolase (EC 3.5.2.17), encoded by 1587_._159_._peg_._465.
- 5-Hydroxy-2-oxo-4-ureido-2,5-dihydro-1H-imidazole-5-carboxylate -> CO2 + (R)-Allantoin in the cytosol. rxn04457, no gene assigned.
- ATP + trdrd -> H2O + dATP + trdox in the cytosol. 2'-Deoxyadenosine 5'-triphosphate:oxydized-thioredoxin 2'-oxidoreductase (EC 1.17.4.2), encoded by 1587_._159_._peg_._2120.
- H2O + dGMP -> Phosphate + Deoxyguanosine in the cytosol. 2'-Deoxyguanosine 5'-monophosphate phosphohydrolase (EC 3.1.3.5), encoded by 1587_._159_._peg_._1630 or 1587_._159_._peg_._2081.
- ATP + Deoxyguanosine <-> ADP + H+ + dGMP in the cytosol. ATP:deoxyguanosine 5'-phosphotransferase (EC 2.7.1.113), encoded by ((1587_._159_._peg_._2054 or 1587_._159_._peg_._2055) and (1587_._159_._peg_._2054 or 1587_._159_._peg_._2055)) or (1587_._159_._peg_._2054 or 1587_._159_._peg_._2055).
- ATP + Deoxyadenosine <-> ADP + H+ + dAMP in the cytosol. ATP:deoxyadenosine 5'-phosphotransferase (EC 2.7.1.76), encoded by (1587_._159_._peg_._2054 or 1587_._159_._peg_._2055) and (1587_._159_._peg_._2054 or 1587_._159_._peg_._2055).
- H2O + dAMP -> Phosphate + Deoxyadenosine in the cytosol. 2'-Deoxyadenosine 5'-monophosphate phosphohydrolase (EC 3.1.3.5), encoded by 1587_._159_._peg_._1630 or 1587_._159_._peg_._2081.
- H2O + H+ + Deoxyadenosine -> NH3 + Deoxyinosine in the cytosol. Deoxyadenosine aminohydrolase (EC 3.5.4.4), encoded by 1587_._159_._peg_._1308.

Genes: 1587_._159_._peg_._1356, 1587_._159_._peg_._68, 1587_._159_._peg_._1601, 1587_._159_._peg_._424, 1587_._159_._peg_._2070, 1587_._159_._peg_._422, 1587_._159_._peg_._1234, 1587_._159_._peg_._372, 1587_._159_._peg_._1630, 1587_._159_._peg_._2081, 1587_._159_._peg_._2120, 1587_._159_._peg_._2054, 1587_._159_._peg_._2055, 1587_._159_._peg_._1737, 1587_._159_._peg_._1693, 1587_._159_._peg_._272, 1587_._159_._peg_._1111, 1587_._159_._peg_._2260, 1587_._159_._peg_._423, 1587_._159_._peg_._2189, 1587_._159_._peg_._1108, 1587_._159_._peg_._2256, 1587_._159_._peg_._1112, 1587_._159_._peg_._2261, 1587_._159_._peg_._96, 1587_._159_._peg_._1113, 1587_._159_._peg_._2263, 1587_._159_._peg_._621, 1587_._159_._peg_._1114, 1587_._159_._peg_._1115, 1587_._159_._peg_._2264, 1587_._159_._peg_._442, 1587_._159_._peg_._402, 1587_._159_._peg_._403, 1587_._159_._peg_._404, 1587_._159_._peg_._694, 1587_._159_._peg_._693, 1587_._159_._peg_._1189, 1587_._159_._peg_._1944, 1587_._159_._peg_._2087, 1587_._159_._peg_._1109, 1587_._159_._peg_._2258, 1587_._159_._peg_._1110, 1587_._159_._peg_._2259, 1587_._159_._peg_._2257, 1587_._159_._peg_._1729, 1587_._159_._peg_._1677, 1587_._159_._peg_._1678, 1587_._159_._peg_._465, 1587_._159_._peg_._1308, 1587_._159_._peg_._2262